A KEGG organism pathway
Organism: Streptococcus pyogenes MGAS315 (serotype M3) (Prokaryotes > Bacteria > Bacilli > Streptococcus)
Projected from a reference pathway through KEGG orthologs, so not all of it need apply to this organism.

## Reactions
  NADPH + Glutathione disulfide => NADP+ + Glutathione. 2 Glutathione + NADP+ <=> Glutathione disulfide + NADPH + H+ (R00115, EC 1.8.1.7). Catalysed by glutathione reductase (NADPH): gor (SpyM3_0546).
  Glutathione => Glutathione disulfide. Hydrogen peroxide + 2 Glutathione <=> Glutathione disulfide + 2 H2O (R00274, EC 1.11.1.9). Catalysed by glutathione peroxidase: SpyM3_0428.
  Cys-Gly => Glycine + L-Cysteine. Cys-Gly + H2O <=> L-Cysteine + Glycine (R00899, EC 3.4.11.2). Catalysed by aminopeptidase N: pepN (SpyM3_0875).
  RX + Glutathione => R-S-Glutathione. RX + Glutathione <=> Halide + R-S-Glutathione (R03522, EC 2.5.1.18). Catalysed by glutathione S-transferase: SpyM3_0631.
  R-S-Cysteinylglycine => S-Substituted L-cysteine + Glycine. R-S-Cysteinylglycine + H2O <=> S-Substituted L-cysteine + Glycine (R04951, EC 3.4.11.2). Catalysed by aminopeptidase N: pepN.

The pathway described above: Glutathione metabolism - Streptococcus pyogenes MGAS315 (serotype M3)
KEGG pathway spg00480
Class: Metabolism > Metabolism of other amino acids
